Pathway: Biosynthesis of amino acids - Bacterioplanes sanyensis
KEGG pathway bsan01230
Organism: Bacterioplanes sanyensis (Prokaryotes > Bacteria > other Gammaproteobacteria > Bacterioplanes)
Projected from a reference pathway through KEGG orthologs, so not all of it need apply to this organism.
Class: Pathway map

This map presents a modular architecture of the biosynthesis pathways of twenty amino acids, which may be viewed as consisting of the core part and its extensions. The core part is the KEGG module for conversion of three-carbon compounds from glyceraldehyde-3P to pyruvate, together with the pathways around serine and glycine. This KEGG module is the most conserved one in the KEGG MODULE database and is found in almost all the completely sequenced genomes. The extensions are the pathways containing the reaction modules RM001, RM033, RM032, and RM002 for biosynthesis of branched-chain amino acids (left) and basic amino acids (bottom), and the pathways for biosynthesis of histidine and aromatic amino acids (top right). It is interesting to note that the so-called essential amino acids that cannot be synthesized in human and other organisms generally appear in these extensions. Furthermore, the bottom extension of basic amino acids appears to be most divergent containing multiple pathways for lysine biosynthesis and multiple gene sets for arginine biosynthesis.

Valine/isoleucine biosynthesis, pyruvate => valine / 2-oxobutanoate => isoleucine (module M00019, complete in this genome)
1. Pyruvate => (S)-2-Acetolactate. (S)-2-Acetolactate + CO2 <=> 2 Pyruvate (R00226, EC 2.2.1.6). Catalysed by acetolactate synthase I/II/III large subunit: ilvB (CHH28_09665); acetolactate synthase I/III small subunit: CHH28_09670.
2. (S)-2-Acetolactate <=> 3-Hydroxy-3-methyl-2-oxobutanoic acid (R05071, EC 1.1.1.86). Catalysed by ketol-acid reductoisomerase: CHH28_06790.
3. 3-Hydroxy-3-methyl-2-oxobutanoic acid => (R)-2,3-Dihydroxy-3-methylbutanoate. (R)-2,3-Dihydroxy-3-methylbutanoate + NADP+ <=> 3-Hydroxy-3-methyl-2-oxobutanoic acid + NADPH + H+ (R04440, EC 1.1.1.86). Catalysed by ketol-acid reductoisomerase: CHH28_06790.
* Alternative to steps 2-3: (S)-2-Acetolactate => (R)-2,3-Dihydroxy-3-methylbutanoate. (R)-2,3-Dihydroxy-3-methylbutanoate + NADP+ <=> (S)-2-Acetolactate + NADPH + H+ (R04439, EC 1.1.1.86). Catalysed by ketol-acid reductoisomerase: CHH28_06790.
4. (R)-2,3-Dihydroxy-3-methylbutanoate => 3-Methyl-2-oxobutanoic acid. (R)-2,3-Dihydroxy-3-methylbutanoate <=> 3-Methyl-2-oxobutanoic acid + H2O (R04441, EC 4.2.1.9). Catalysed by dihydroxy-acid dehydratase: ilvD (CHH28_02835), CHH28_05900.
5. 3-Methyl-2-oxobutanoic acid <=> L-Valine. L-Valine + 2-Oxoglutarate <=> 3-Methyl-2-oxobutanoic acid + L-Glutamate (R01214, EC 2.6.1.42). Catalysed by branched-chain amino acid aminotransferase: CHH28_05745.
6. New starting compound: 2-Oxobutanoate => (S)-2-Aceto-2-hydroxybutanoate. Pyruvate + 2-Oxobutanoate <=> (S)-2-Aceto-2-hydroxybutanoate + CO2 (R08648, EC 2.2.1.6). Catalysed by acetolactate synthase I/II/III large subunit: ilvB; acetolactate synthase I/III small subunit: CHH28_09670.
7. (S)-2-Aceto-2-hydroxybutanoate <=> (R)-3-Hydroxy-3-methyl-2-oxopentanoate (R05069, EC 1.1.1.86). Catalysed by ketol-acid reductoisomerase: CHH28_06790.
8. (R)-3-Hydroxy-3-methyl-2-oxopentanoate => (R)-2,3-Dihydroxy-3-methylpentanoate. (R)-2,3-Dihydroxy-3-methylpentanoate + NADP+ <=> (R)-3-Hydroxy-3-methyl-2-oxopentanoate + NADPH + H+ (R05068, EC 1.1.1.86). Catalysed by ketol-acid reductoisomerase: CHH28_06790.
9. (R)-2,3-Dihydroxy-3-methylpentanoate => (S)-3-Methyl-2-oxopentanoic acid. (R)-2,3-Dihydroxy-3-methylpentanoate <=> (S)-3-Methyl-2-oxopentanoic acid + H2O (R05070, EC 4.2.1.9). Catalysed by dihydroxy-acid dehydratase: ilvD, CHH28_05900.
10. (S)-3-Methyl-2-oxopentanoic acid <=> L-Isoleucine. L-Isoleucine + 2-Oxoglutarate <=> (S)-3-Methyl-2-oxopentanoic acid + L-Glutamate (R02199, EC 2.6.1.42). Catalysed by branched-chain amino acid aminotransferase: CHH28_05745.

Lysine biosynthesis, succinyl-DAP pathway, aspartate => lysine (module M00016, complete in this genome)
1. L-Aspartate => 4-Phospho-L-aspartate. ATP + L-Aspartate <=> ADP + 4-Phospho-L-aspartate (R00480, EC 2.7.2.4). Catalysed by aspartate kinase: CHH28_02320, CHH28_08845.
2. 4-Phospho-L-aspartate => L-Aspartate 4-semialdehyde. L-Aspartate 4-semialdehyde + Orthophosphate + NADP+ <=> 4-Phospho-L-aspartate + NADPH + H+ (R02291, EC 1.2.1.11). Catalysed by aspartate-semialdehyde dehydrogenase: asd (CHH28_15100).
3. L-Aspartate 4-semialdehyde => (2S,4S)-4-Hydroxy-2,3,4,5-tetrahydrodipicolinate. L-Aspartate 4-semialdehyde + Pyruvate <=> (2S,4S)-4-Hydroxy-2,3,4,5-tetrahydrodipicolinate + H2O (R10147, EC 4.3.3.7). Catalysed by 4-hydroxy-tetrahydrodipicolinate synthase: CHH28_12640.
4. (2S,4S)-4-Hydroxy-2,3,4,5-tetrahydrodipicolinate => 2,3,4,5-Tetrahydrodipicolinate. 2,3,4,5-Tetrahydrodipicolinate + NAD+ + H2O <=> (2S,4S)-4-Hydroxy-2,3,4,5-tetrahydrodipicolinate + NADH + H+ (R04198, EC 1.17.1.8). Catalysed by 4-hydroxy-tetrahydrodipicolinate reductase: CHH28_00540. Alternatively: 2,3,4,5-Tetrahydrodipicolinate + NADP+ + H2O <=> (2S,4S)-4-Hydroxy-2,3,4,5-tetrahydrodipicolinate + NADPH + H+ (R04199, EC 1.17.1.8). Catalysed by 4-hydroxy-tetrahydrodipicolinate reductase: CHH28_00540.
5. 2,3,4,5-Tetrahydrodipicolinate => N-Succinyl-2-L-amino-6-oxoheptanedioate. Succinyl-CoA + 2,3,4,5-Tetrahydrodipicolinate + H2O <=> CoA + N-Succinyl-2-L-amino-6-oxoheptanedioate (R04365, EC 2.3.1.117). Catalysed by 2,3,4,5-tetrahydropyridine-2,6-dicarboxylate N-succinyltransferase: dapD (CHH28_17955).
6. N-Succinyl-2-L-amino-6-oxoheptanedioate => N-Succinyl-LL-2,6-diaminoheptanedioate. N-Succinyl-LL-2,6-diaminoheptanedioate + 2-Oxoglutarate <=> N-Succinyl-2-L-amino-6-oxoheptanedioate + L-Glutamate (R04475, EC 2.6.1.17). Catalysed by acetylornithine/N-succinyldiaminopimelate aminotransferase: CHH28_00710; N-succinyldiaminopimelate aminotransferase: CHH28_07250.
7. N-Succinyl-LL-2,6-diaminoheptanedioate => LL-2,6-Diaminoheptanedioate. N-Succinyl-LL-2,6-diaminoheptanedioate + H2O <=> Succinate + LL-2,6-Diaminoheptanedioate (R02734, EC 3.5.1.18). Catalysed by succinyl-diaminopimelate desuccinylase: CHH28_16180.
8. LL-2,6-Diaminoheptanedioate <=> meso-2,6-Diaminoheptanedioate (R02735, EC 5.1.1.7). Catalysed by diaminopimelate epimerase: CHH28_05455.
9. meso-2,6-Diaminoheptanedioate => L-Lysine. meso-2,6-Diaminoheptanedioate <=> L-Lysine + CO2 (R00451, EC 4.1.1.20). Catalysed by diaminopimelate decarboxylase: CHH28_02855, lysA (CHH28_05460).

Histidine biosynthesis, PRPP => histidine (module M00026, complete in this genome)
1. 5-Phospho-alpha-D-ribose 1-diphosphate => 1-(5-Phospho-D-ribosyl)-ATP. 1-(5-Phospho-D-ribosyl)-ATP + Diphosphate <=> ATP + 5-Phospho-alpha-D-ribose 1-diphosphate (R01071, EC 2.4.2.17). Catalysed by ATP phosphoribosyltransferase: CHH28_08695; ATP phosphoribosyltransferase regulatory subunit: CHH28_09500.
2. 1-(5-Phospho-D-ribosyl)-ATP => Phosphoribosyl-AMP. 1-(5-Phospho-D-ribosyl)-ATP + H2O <=> Phosphoribosyl-AMP + Diphosphate (R04035, EC 3.6.1.31). Catalysed by phosphoribosyl-ATP pyrophosphohydrolase: CHH28_02485.
3. Phosphoribosyl-AMP => 5-(5-Phospho-D-ribosylaminoformimino)-1-(5-phosphoribosyl)-imidazole-4-carboxamide. Phosphoribosyl-AMP + H2O <=> 5-(5-Phospho-D-ribosylaminoformimino)-1-(5-phosphoribosyl)-imidazole-4-carboxamide (R04037, EC 3.5.4.19). Catalysed by phosphoribosyl-AMP cyclohydrolase: CHH28_02480.
4. 5-(5-Phospho-D-ribosylaminoformimino)-1-(5-phosphoribosyl)-imidazole-4-carboxamide <=> N-(5'-Phospho-D-1'-ribulosylformimino)-5-amino-1-(5''-phospho-D-ribosyl)-4-imidazolecarboxamide (R04640, EC 5.3.1.16). Catalysed by phosphoribosylformimino-5-aminoimidazole carboxamide ribotide isomerase: hisA (CHH28_01720).
5. N-(5'-Phospho-D-1'-ribulosylformimino)-5-amino-1-(5''-phospho-D-ribosyl)-4-imidazolecarboxamide => D-erythro-1-(Imidazol-4-yl)glycerol 3-phosphate. N-(5'-Phospho-D-1'-ribulosylformimino)-5-amino-1-(5''-phospho-D-ribosyl)-4-imidazolecarboxamide + L-Glutamine <=> D-erythro-1-(Imidazol-4-yl)glycerol 3-phosphate + 1-(5'-Phosphoribosyl)-5-amino-4-imidazolecarboxamide + L-Glutamate (R04558, EC 4.3.2.10). Catalysed by imidazole glycerol-phosphate synthase subunit HisF: CHH28_01715; imidazole glycerol-phosphate synthase subunit HisH: hisH (CHH28_01725).
6. D-erythro-1-(Imidazol-4-yl)glycerol 3-phosphate => 3-(Imidazol-4-yl)-2-oxopropyl phosphate. D-erythro-1-(Imidazol-4-yl)glycerol 3-phosphate <=> 3-(Imidazol-4-yl)-2-oxopropyl phosphate + H2O (R03457, EC 4.2.1.19). Catalysed by imidazoleglycerol-phosphate dehydratase: CHH28_01730.
7. 3-(Imidazol-4-yl)-2-oxopropyl phosphate => L-Histidinol phosphate. L-Histidinol phosphate + 2-Oxoglutarate <=> 3-(Imidazol-4-yl)-2-oxopropyl phosphate + L-Glutamate (R03243, EC 2.6.1.9). Catalysed by histidinol-phosphate aminotransferase: CHH28_17660.
8. L-Histidinol phosphate => L-Histidinol. L-Histidinol phosphate + H2O <=> L-Histidinol + Orthophosphate (R03013, EC 3.1.3.15). Catalysed by histidinol-phosphatase: CHH28_03280.
9. L-Histidinol => L-Histidinal. L-Histidinol + NAD+ <=> L-Histidinal + NADH + H+ (R03012, EC 1.1.1.23). Catalysed by histidinol dehydrogenase: hisD (CHH28_08700).
10. L-Histidinal => L-Histidine. L-Histidinal + H2O + NAD+ <=> L-Histidine + NADH + H+ (R01163, EC 1.1.1.23). Catalysed by histidinol dehydrogenase: hisD.

Shikimate pathway, phosphoenolpyruvate + erythrose-4P => chorismate (module M00022, complete in this genome)
1. Phosphoenolpyruvate + D-Erythrose 4-phosphate => 2-Dehydro-3-deoxy-D-arabino-heptonate 7-phosphate. Phosphoenolpyruvate + D-Erythrose 4-phosphate + H2O <=> 2-Dehydro-3-deoxy-D-arabino-heptonate 7-phosphate + Orthophosphate (R01826, EC 2.5.1.54). Catalysed by 3-deoxy-7-phosphoheptulonate synthase: CHH28_07450, CHH28_15040, CHH28_16015.
2. 2-Dehydro-3-deoxy-D-arabino-heptonate 7-phosphate => 3-Dehydroquinate. 2-Dehydro-3-deoxy-D-arabino-heptonate 7-phosphate <=> 3-Dehydroquinate + Orthophosphate (R03083, EC 4.2.3.4). Catalysed by 3-dehydroquinate synthase: CHH28_01665.
3. 3-Dehydroquinate => 3-Dehydroshikimate. 3-Dehydroquinate <=> 3-Dehydroshikimate + H2O (R03084, EC 4.2.1.10). Catalysed by 3-dehydroquinate dehydratase II: aroQ (CHH28_09725).
4. 3-Dehydroshikimate => Shikimate. Shikimate + NADP+ <=> 3-Dehydroshikimate + NADPH + H+ (R02413, EC 1.1.1.25). Catalysed by shikimate dehydrogenase: CHH28_04595.
5. Shikimate => Shikimate 3-phosphate. ATP + Shikimate <=> ADP + Shikimate 3-phosphate (R02412, EC 2.7.1.71). Catalysed by shikimate kinase: CHH28_01670.
6. Shikimate 3-phosphate => 5-O-(1-Carboxyvinyl)-3-phosphoshikimate. Phosphoenolpyruvate + Shikimate 3-phosphate <=> Orthophosphate + 5-O-(1-Carboxyvinyl)-3-phosphoshikimate (R03460, EC 2.5.1.19). Catalysed by cyclohexadieny/prephenate dehydrogenase / 3-phosphoshikimate 1-carboxyvinyltransferase: CHH28_17655.
7. 5-O-(1-Carboxyvinyl)-3-phosphoshikimate => Chorismate. 5-O-(1-Carboxyvinyl)-3-phosphoshikimate <=> Chorismate + Orthophosphate (R01714, EC 4.2.3.5). Catalysed by chorismate synthase: CHH28_17800.

Tryptophan biosynthesis, chorismate => tryptophan (module M00023, complete in this genome)
1. Chorismate => Anthranilate. Chorismate + Ammonia <=> Anthranilate + Pyruvate + H2O (R00985, EC 4.1.3.27). Catalysed by anthranilate synthase component I: CHH28_07860; anthranilate synthase component II: CHH28_07865. Alternatively: Chorismate + L-Glutamine <=> Anthranilate + Pyruvate + L-Glutamate (R00986, EC 4.1.3.27). Catalysed by anthranilate synthase component I: CHH28_07860; anthranilate synthase component II: CHH28_07865.
2. Anthranilate => N-(5-Phospho-D-ribosyl)anthranilate. N-(5-Phospho-D-ribosyl)anthranilate + Diphosphate <=> Anthranilate + 5-Phospho-alpha-D-ribose 1-diphosphate (R01073, EC 2.4.2.18). Catalysed by anthranilate phosphoribosyltransferase: trpD (CHH28_07870), trpD (CHH28_07975).
3. N-(5-Phospho-D-ribosyl)anthranilate <=> 1-(2-Carboxyphenylamino)-1-deoxy-D-ribulose 5-phosphate (R03509, EC 5.3.1.24). Catalysed by phosphoribosylanthranilate isomerase: CHH28_15085.
4. 1-(2-Carboxyphenylamino)-1-deoxy-D-ribulose 5-phosphate => Indoleglycerol phosphate. 1-(2-Carboxyphenylamino)-1-deoxy-D-ribulose 5-phosphate <=> Indoleglycerol phosphate + CO2 + H2O (R03508, EC 4.1.1.48). Catalysed by indole-3-glycerol phosphate synthase: CHH28_07875, CHH28_07980.
5. Indoleglycerol phosphate => L-Tryptophan. L-Serine + Indoleglycerol phosphate <=> L-Tryptophan + D-Glyceraldehyde 3-phosphate + H2O (R02722, EC 4.2.1.20). Catalysed by tryptophan synthase alpha chain: CHH28_15075; tryptophan synthase beta chain: trpB (CHH28_15080).

Threonine biosynthesis, aspartate => homoserine => threonine (module M00018, complete in this genome)
1. L-Aspartate => 4-Phospho-L-aspartate. Reaction R00480 (CHH28_02320, CHH28_08845), as in step 1 of module M00016.
2. 4-Phospho-L-aspartate => L-Aspartate 4-semialdehyde. Reaction R02291 (asd), as in step 2 of module M00016.
3. L-Aspartate 4-semialdehyde => L-Homoserine. L-Homoserine + NAD+ <=> L-Aspartate 4-semialdehyde + NADH + H+ (R01773, EC 1.1.1.3). Catalysed by homoserine dehydrogenase: CHH28_18110. Alternatively: L-Homoserine + NADP+ <=> L-Aspartate 4-semialdehyde + NADPH + H+ (R01775, EC 1.1.1.3). Catalysed by homoserine dehydrogenase: CHH28_18110.
4. L-Homoserine => O-Phospho-L-homoserine. ATP + L-Homoserine <=> ADP + O-Phospho-L-homoserine (R01771, EC 2.7.1.39). Catalysed by phosphoserine / homoserine phosphotransferase: thrH (CHH28_15015); homoserine kinase type II: CHH28_04925.
5. O-Phospho-L-homoserine => L-Threonine. O-Phospho-L-homoserine + H2O <=> L-Threonine + Orthophosphate (R01466, EC 4.2.3.1). Catalysed by threonine synthase: CHH28_11660.

Ornithine biosynthesis, glutamate => ornithine (module M00028, complete in this genome)
1. L-Glutamate => N-Acetyl-L-glutamate. Acetyl-CoA + L-Glutamate <=> CoA + N-Acetyl-L-glutamate (R00259, EC 2.3.1.1). Catalysed by glutamate N-acetyltransferase / amino-acid N-acetyltransferase: CHH28_00260; amino-acid N-acetyltransferase: CHH28_03145.
2. N-Acetyl-L-glutamate => N-Acetyl-L-glutamate 5-phosphate. ATP + N-Acetyl-L-glutamate <=> ADP + N-Acetyl-L-glutamate 5-phosphate (R02649, EC 2.7.2.8). Catalysed by acetylglutamate kinase: argB (CHH28_03015).
3. N-Acetyl-L-glutamate 5-phosphate => N-Acetyl-L-glutamate 5-semialdehyde. N-Acetyl-L-glutamate 5-semialdehyde + Orthophosphate + NADP+ <=> N-Acetyl-L-glutamate 5-phosphate + NADPH + H+ (R03443, EC 1.2.1.38). Catalysed by N-acetyl-gamma-glutamyl-phosphate reductase: CHH28_05810.
4. N-Acetyl-L-glutamate 5-semialdehyde => N-Acetylornithine. N-Acetylornithine + 2-Oxoglutarate <=> N-Acetyl-L-glutamate 5-semialdehyde + L-Glutamate (R02283, EC 2.6.1.11). Catalysed by acetylornithine/N-succinyldiaminopimelate aminotransferase: CHH28_00710.
5. N-Acetylornithine => L-Ornithine. N-Acetylornithine + L-Glutamate <=> L-Ornithine + N-Acetyl-L-glutamate (R02282, EC 2.3.1.35). Catalysed by glutamate N-acetyltransferase / amino-acid N-acetyltransferase: CHH28_00260.

Pentose phosphate pathway, non-oxidative phase, fructose-6P => ribose-5P (module M00007, complete in this genome)
1. D-Fructose 6-phosphate + D-Glyceraldehyde 3-phosphate <=> D-Erythrose 4-phosphate + D-Xylulose 5-phosphate (R01067, EC 2.2.1.1). Catalysed by transketolase: tkt (CHH28_01490).
2. D-Erythrose 4-phosphate + D-Fructose 6-phosphate <=> Sedoheptulose 7-phosphate + D-Glyceraldehyde 3-phosphate. Sedoheptulose 7-phosphate + D-Glyceraldehyde 3-phosphate <=> D-Erythrose 4-phosphate + D-Fructose 6-phosphate (R08575, EC 2.2.1.2). Catalysed by transaldolase: tal (CHH28_14240).
3. Sedoheptulose 7-phosphate + D-Glyceraldehyde 3-phosphate <=> D-Ribose 5-phosphate + D-Xylulose 5-phosphate (R01641, EC 2.2.1.1). Catalysed by transketolase: tkt.
4. D-Xylulose 5-phosphate <=> D-Ribulose 5-phosphate. D-Ribulose 5-phosphate <=> D-Xylulose 5-phosphate (R01529, EC 5.1.3.1). Catalysed by ribulose-phosphate 3-epimerase: CHH28_16075.
5. D-Ribulose 5-phosphate <=> D-Ribose 5-phosphate. D-Ribose 5-phosphate <=> D-Ribulose 5-phosphate (R01056, EC 5.3.1.6). Catalysed by ribose 5-phosphate isomerase A: CHH28_05285.

Serine biosynthesis, glycerate-3P => serine (module M00020, complete in this genome)
1. 3-Phospho-D-glycerate <=> 3-Phosphonooxypyruvate. 3-Phospho-D-glycerate + NAD+ <=> 3-Phosphonooxypyruvate + NADH + H+ (R01513, EC 1.1.1.95). Catalysed by D-3-phosphoglycerate dehydrogenase / 2-oxoglutarate reductase: CHH28_01710.
2. 3-Phosphonooxypyruvate <=> O-Phospho-L-serine. O-Phospho-L-serine + 2-Oxoglutarate <=> 3-Phosphonooxypyruvate + L-Glutamate (R04173, EC 2.6.1.52). Catalysed by phosphoserine aminotransferase: CHH28_17670.
3. O-Phospho-L-serine => L-Serine. O-Phospho-L-serine + H2O <=> L-Serine + Orthophosphate (R00582, EC 3.1.3.3). Catalysed by phosphoserine phosphatase: serB (CHH28_09370); phosphoserine / homoserine phosphotransferase: thrH.

Citrate cycle, first carbon oxidation, oxaloacetate => 2-oxoglutarate (module M00010, complete in this genome)
1. Oxaloacetate + Acetyl-CoA => Citrate. Citrate + CoA <=> Acetyl-CoA + H2O + Oxaloacetate (R00351, EC 2.3.3.1, 2.3.3.5). Catalysed by citrate synthase: gltA (CHH28_15660); 2-methylcitrate synthase: CHH28_14940.
2. Citrate => Isocitrate. Citrate <=> cis-Aconitate + H2O (R01325, EC 4.2.1.3). Catalysed by aconitate hydratase 2 / 2-methylisocitrate dehydratase: acnB (CHH28_13210). Then: Isocitrate <=> cis-Aconitate + H2O (R01900, EC 4.2.1.3). Catalysed by aconitate hydratase 2 / 2-methylisocitrate dehydratase: acnB. Alternatively: Citrate <=> Isocitrate (R01324, EC 4.2.1.3). Catalysed by aconitate hydratase 2 / 2-methylisocitrate dehydratase: acnB.
3. Isocitrate => 2-Oxoglutarate. Isocitrate + NADP+ <=> Oxalosuccinate + NADPH + H+ (R01899, EC 1.1.1.42). Catalysed by isocitrate dehydrogenase: CHH28_14275. Then: Oxalosuccinate <=> 2-Oxoglutarate + CO2 (R00268, EC 1.1.1.42). Catalysed by isocitrate dehydrogenase: CHH28_14275. Alternatively: Isocitrate + NADP+ <=> 2-Oxoglutarate + CO2 + NADPH + H+ (R00267, EC 1.1.1.42). Catalysed by isocitrate dehydrogenase: CHH28_14275.

Proline biosynthesis, glutamate => proline (module M00015, complete in this genome)
1. L-Glutamate => L-Glutamyl 5-phosphate. ATP + L-Glutamate <=> ADP + L-Glutamyl 5-phosphate (R00239, EC 2.7.2.11). Catalysed by glutamate 5-kinase: CHH28_09545.
2. L-Glutamyl 5-phosphate => L-Glutamate 5-semialdehyde. L-Glutamate 5-semialdehyde + Orthophosphate + NADP+ <=> L-Glutamyl 5-phosphate + NADPH + H+ (R03313, EC 1.2.1.41). Catalysed by glutamate-5-semialdehyde dehydrogenase: CHH28_19550.
3. L-Glutamate 5-semialdehyde => (S)-1-Pyrroline-5-carboxylate. L-Glutamate 5-semialdehyde <=> (S)-1-Pyrroline-5-carboxylate + H2O (R03314). Non-enzymatic.
4. (S)-1-Pyrroline-5-carboxylate => L-Proline. L-Proline + NADP+ <=> (S)-1-Pyrroline-5-carboxylate + NADPH + H+ (R01251, EC 1.5.1.2). Catalysed by pyrroline-5-carboxylate reductase: CHH28_05350.

Arginine biosynthesis, ornithine => arginine (module M00844, complete in this genome)
1. Carbamoyl phosphate + L-Ornithine => L-Citrulline. Carbamoyl phosphate + L-Ornithine <=> Orthophosphate + L-Citrulline (R01398, EC 2.1.3.3). Catalysed by ornithine carbamoyltransferase: argF (CHH28_02190), argF (CHH28_18580).
2. L-Citrulline + L-Aspartate => N-(L-Arginino)succinate. ATP + L-Citrulline + L-Aspartate <=> AMP + Diphosphate + N-(L-Arginino)succinate (R01954, EC 6.3.4.5). Catalysed by argininosuccinate synthase: CHH28_18040.
3. N-(L-Arginino)succinate => L-Arginine + Fumarate. N-(L-Arginino)succinate <=> Fumarate + L-Arginine (R01086, EC 4.3.2.1). Catalysed by argininosuccinate lyase: argH (CHH28_03820).

Cysteine biosynthesis, serine => cysteine (module M00021, complete in this genome)
1. L-Serine => O-Acetyl-L-serine. L-Serine + Acetyl-CoA <=> O-Acetyl-L-serine + CoA (R00586, EC 2.3.1.30). Catalysed by serine O-acetyltransferase: cysE (CHH28_11270).
2. O-Acetyl-L-serine + Hydrogen sulfide => L-Cysteine. O-Acetyl-L-serine + Hydrogen sulfide <=> L-Cysteine + Acetate (R00897, EC 2.5.1.47). Catalysed by cysteine synthase: cysK (CHH28_16950).

Methionine biosynthesis, aspartate => homoserine => methionine (module M00017, partly present)
1. L-Aspartate => 4-Phospho-L-aspartate. Reaction R00480 (CHH28_02320, CHH28_08845), as in step 1 of module M00016.
2. 4-Phospho-L-aspartate => L-Aspartate 4-semialdehyde. Reaction R02291 (asd), as in step 2 of module M00016.
3. L-Aspartate 4-semialdehyde => L-Homoserine. Reaction R01773 (CHH28_18110), as in step 3 of module M00018. Alternatively: Reaction R01775 (CHH28_18110), as in step 3 of module M00018.
4. L-Homoserine => O-Succinyl-L-homoserine. Reaction R01777. No gene is listed for this step.
5. O-Succinyl-L-homoserine => L-Cystathionine. Reaction R03260. No gene is listed for this step.
6. From the product of step 3: L-Homoserine => O-Phospho-L-homoserine. Reaction R01771 (thrH, CHH28_04925), as in step 4 of module M00018.
7. O-Phospho-L-homoserine => L-Cystathionine. Reaction R13363. No gene is listed for this step.
8. L-Cystathionine => L-Homocysteine. Reaction R01286. No gene is listed for this step.
9. L-Homocysteine => L-Methionine. 5-Methyltetrahydrofolate + L-Homocysteine <=> Tetrahydrofolate + L-Methionine (R00946, EC 2.1.1.13). Catalysed by 5-methyltetrahydrofolate--homocysteine methyltransferase: CHH28_14105. Alternatively: 5-Methyltetrahydropteroyltri-L-glutamate + L-Homocysteine <=> Tetrahydropteroyltri-L-glutamate + L-Methionine (R04405, EC 2.1.1.14). Catalysed by 5-methyltetrahydropteroyltriglutamate--homocysteine methyltransferase: CHH28_08530.

Glycolysis, core module involving three-carbon compounds (module M00002, partly present)
1. Glycerone phosphate <=> D-Glyceraldehyde 3-phosphate. D-Glyceraldehyde 3-phosphate <=> Glycerone phosphate (R01015, EC 5.3.1.1). Catalysed by triosephosphate isomerase (TIM): CHH28_00475.
2. D-Glyceraldehyde 3-phosphate <=> 3-Phospho-D-glyceroyl phosphate. D-Glyceraldehyde 3-phosphate + Orthophosphate + NAD+ <=> 3-Phospho-D-glyceroyl phosphate + NADH + H+ (R01061, EC 1.2.1.12). Catalysed by glyceraldehyde 3-phosphate dehydrogenase (phosphorylating): gap (CHH28_12005).
3. 3-Phospho-D-glyceroyl phosphate <=> 3-Phospho-D-glycerate. ATP + 3-Phospho-D-glycerate <=> ADP + 3-Phospho-D-glyceroyl phosphate (R01512, EC 2.7.2.3). Catalysed by phosphoglycerate kinase: pgk (CHH28_06955).
4. 3-Phospho-D-glycerate <=> 2-Phospho-D-glycerate. 2-Phospho-D-glycerate <=> 3-Phospho-D-glycerate (R01518, EC 5.4.2.12). Catalysed by 2,3-bisphosphoglycerate-independent phosphoglycerate mutase: CHH28_19270.
5. 2-Phospho-D-glycerate <=> Phosphoenolpyruvate. 2-Phospho-D-glycerate <=> Phosphoenolpyruvate + H2O (R00658, EC 4.2.1.11). Catalysed by enolase 1/2/3: CHH28_08735.
6. Phosphoenolpyruvate => Pyruvate. Reaction R00200. No gene is listed for this step.

Isoleucine biosynthesis, pyruvate => 2-oxobutanoate (module M00535, partly present)
1. Pyruvate => (R)-2-Methylmalate. Reaction R07399. No gene is listed for this step.
2. (R)-2-Methylmalate => 2-Methylmaleate. (R)-2-Methylmalate <=> 2-Methylmaleate + H2O (R03896, EC 4.2.1.35). Catalysed by 3-isopropylmalate/(R)-2-methylmalate dehydratase large subunit: leuC (CHH28_15115); 3-isopropylmalate/(R)-2-methylmalate dehydratase small subunit: leuD (CHH28_15110).
3. 2-Methylmaleate => D-erythro-3-Methylmalate. 2-Methylmaleate + H2O <=> D-erythro-3-Methylmalate (R03898, EC 4.2.1.35). Catalysed by 3-isopropylmalate/(R)-2-methylmalate dehydratase large subunit: leuC; 3-isopropylmalate/(R)-2-methylmalate dehydratase small subunit: leuD.
4. D-erythro-3-Methylmalate => 2-Oxobutanoate. 2-Oxobutanoate + CO2 + NADH + H+ <=> D-erythro-3-Methylmalate + NAD+ (R00994, EC 1.1.1.85). Catalysed by 3-isopropylmalate dehydrogenase: leuB (CHH28_15105).

Tyrosine biosynthesis, chorismate => arogenate => tyrosine (module M00040, partly present)
1. Chorismate <=> Prephenate (R01715, EC 5.4.99.5). Catalysed by chorismate mutase / prephenate dehydratase: pheA (CHH28_17665).
2. Prephenate => L-Arogenate. Reaction R01731. No gene is listed for this step.
3. L-Arogenate => L-Tyrosine. L-Arogenate + NAD+ <=> L-Tyrosine + CO2 + NADH + H+ (R00732, EC 1.3.1.43). Catalysed by cyclohexadieny/prephenate dehydrogenase / 3-phosphoshikimate 1-carboxyvinyltransferase: CHH28_17655.

Further reactions
* L-Threonine => 2-Oxobutanoate. L-Threonine <=> 2-Oxobutanoate + Ammonia (R00996, EC 4.3.1.19). Catalysed by threonine dehydratase: ilvA (CHH28_05290).
* L-Methionine => S-Adenosyl-L-methionine. Orthophosphate + Diphosphate + S-Adenosyl-L-methionine <=> ATP + L-Methionine + H2O (R00177, EC 2.5.1.6). Catalysed by S-adenosylmethionine synthetase: CHH28_05585.
* D-Fructose 1,6-bisphosphate <=> D-Glyceraldehyde 3-phosphate. D-Fructose 1,6-bisphosphate <=> Glycerone phosphate + D-Glyceraldehyde 3-phosphate (R01068, EC 4.1.2.13). Catalysed by fructose-bisphosphate aldolase, class II: CHH28_07080.
* Prephenate => Phenylpyruvate. Prephenate <=> Phenylpyruvate + H2O + CO2 (R01373, EC 4.2.1.51). Catalysed by prephenate dehydratase: CHH28_12740; chorismate mutase / prephenate dehydratase: pheA.
* Phenylpyruvate => L-Phenylalanine. L-Phenylalanine + 2-Oxoglutarate <=> Phenylpyruvate + L-Glutamate (R00694, EC 2.6.1.1, 2.6.1.9). Catalysed by aspartate aminotransferase: CHH28_17515; aspartate aminotransferase: CHH28_13595; histidinol-phosphate aminotransferase: CHH28_17660.
* Prephenate => 3-(4-Hydroxyphenyl)pyruvate. Prephenate + NAD+ <=> 3-(4-Hydroxyphenyl)pyruvate + CO2 + NADH + H+ (R01728, EC 1.3.1.12). Catalysed by cyclohexadieny/prephenate dehydrogenase / 3-phosphoshikimate 1-carboxyvinyltransferase: CHH28_17655.
* 3-(4-Hydroxyphenyl)pyruvate => L-Tyrosine. L-Tyrosine + 2-Oxoglutarate <=> 3-(4-Hydroxyphenyl)pyruvate + L-Glutamate (R00734, EC 2.6.1.1, 2.6.1.9). Catalysed by aspartate aminotransferase: CHH28_17515; aspartate aminotransferase: CHH28_13595; histidinol-phosphate aminotransferase: CHH28_17660.
* L-Arogenate => L-Phenylalanine. L-Arogenate <=> L-Phenylalanine + H2O + CO2 (R00691, EC 4.2.1.51). Catalysed by prephenate dehydratase: CHH28_12740; chorismate mutase / prephenate dehydratase: pheA.
* D-Ribose 5-phosphate => 5-Phospho-alpha-D-ribose 1-diphosphate. ATP + D-Ribose 5-phosphate <=> AMP + 5-Phospho-alpha-D-ribose 1-diphosphate (R01049, EC 2.7.6.1). Catalysed by ribose-phosphate pyrophosphokinase: CHH28_00185, CHH28_00400.
* L-Aspartate 4-semialdehyde => L-2,4-Diaminobutanoate. L-Glutamate + L-Aspartate 4-semialdehyde <=> 2-Oxoglutarate + L-2,4-Diaminobutanoate (R06977, EC 2.6.1.76). Catalysed by diaminobutyrate-2-oxoglutarate transaminase: ectB (CHH28_02330), CHH28_13035.
* Pyruvate => Oxaloacetate. ATP + Pyruvate + HCO3- <=> ADP + Orthophosphate + Oxaloacetate (R00344, EC 6.4.1.1). Catalysed by pyruvate carboxylase subunit A: accC (CHH28_06670); pyruvate carboxylase subunit B: oadA (CHH28_06675).
* 3-Methyl-2-oxobutanoic acid => alpha-Isopropylmalate. alpha-Isopropylmalate + CoA <=> Acetyl-CoA + 3-Methyl-2-oxobutanoic acid + H2O (R01213, EC 2.3.3.13). Catalysed by 2-isopropylmalate synthase: CHH28_00940, CHH28_09920.
* alpha-Isopropylmalate => (2R,3S)-3-Isopropylmalate. (2R,3S)-3-Isopropylmalate <=> alpha-Isopropylmalate (R10170, EC 4.2.1.33). Catalysed by 3-isopropylmalate/(R)-2-methylmalate dehydratase large subunit: leuC; 3-isopropylmalate/(R)-2-methylmalate dehydratase small subunit: leuD.
* (2R,3S)-3-Isopropylmalate => 4-Methyl-2-oxopentanoate. (2R,3S)-3-Isopropylmalate + NAD+ <=> 4-Methyl-2-oxopentanoate + CO2 + NADH + H+ (R10052, EC 1.1.1.85). Catalysed by 3-isopropylmalate dehydrogenase: leuB.
* L-Aspartate <=> Oxaloacetate. L-Aspartate + 2-Oxoglutarate <=> Oxaloacetate + L-Glutamate (R00355, EC 2.6.1.1). Catalysed by aspartate aminotransferase: CHH28_17515; aspartate aminotransferase: CHH28_13595.
* L-Glutamate => L-Glutamine. ATP + L-Glutamate + Ammonia <=> ADP + Orthophosphate + L-Glutamine (R00253, EC 6.3.1.2). Catalysed by glutamine synthetase: glnA (CHH28_03360).
* L-Glutamine => L-Glutamate. 2 L-Glutamate + NADP+ <=> L-Glutamine + 2-Oxoglutarate + NADPH + H+ (R00114, EC 1.4.1.13). Catalysed by glutamate synthase (NADPH) large chain: CHH28_01655; glutamate synthase (NADPH) small chain: CHH28_01650.
* L-Threonine <=> Glycine. L-Threonine <=> Glycine + Acetaldehyde (R00751, EC 4.1.2.48). Catalysed by threonine aldolase: CHH28_02360.
* Glycine <=> L-Serine. 5,10-Methylenetetrahydrofolate + Glycine + H2O <=> Tetrahydrofolate + L-Serine (R00945, EC 2.1.2.1). Catalysed by glycine hydroxymethyltransferase: glyA (CHH28_19140).
* L-Serine => Pyruvate. L-Serine <=> Pyruvate + Ammonia (R00220, EC 4.3.1.17, 4.3.1.19). Catalysed by L-serine dehydratase: CHH28_10655; threonine dehydratase: ilvA.
* 2-Oxoglutarate <=> L-Glutamate. L-Alanine + 2-Oxoglutarate <=> Pyruvate + L-Glutamate (R00258, EC 2.6.1.2). Catalysed by alanine-synthesizing transaminase: CHH28_13225.
* (S)-1-Pyrroline-5-carboxylate => L-Proline. L-Proline + NAD+ <=> (S)-1-Pyrroline-5-carboxylate + NADH + H+ (R01248, EC 1.5.1.2). Catalysed by pyrroline-5-carboxylate reductase: CHH28_05350.
* O-Phospho-L-serine => L-Cysteine. O-Phospho-L-serine + Hydrogen sulfide <=> L-Cysteine + Orthophosphate (R07274, EC 2.5.1.47). Catalysed by cysteine synthase: cysK.
* L-Phenylalanine => L-Tyrosine. Tetrahydrobiopterin + L-Phenylalanine + Oxygen <=> Dihydrobiopterin + L-Tyrosine + H2O (R01795, EC 1.14.16.1). Catalysed by phenylalanine-4-hydroxylase: CHH28_10030.
* O-Acetyl-L-serine => S-Sulfo-L-cysteine. O-Acetyl-L-serine + Thiosulfate <=> S-Sulfo-L-cysteine + Acetate (R03132, EC 2.5.1.144). Catalysed by S-sulfo-L-cysteine synthase (O-acetyl-L-serine-dependent): CHH28_11180.
* L-Histidinol => L-Histidine. L-Histidinol + 2 NAD+ + H2O <=> L-Histidine + 2 NADH + 2 H+ (R01158, EC 1.1.1.23). Catalysed by histidinol dehydrogenase: hisD.
* L-Leucine <=> 4-Methyl-2-oxopentanoate. L-Leucine + 2-Oxoglutarate <=> 4-Methyl-2-oxopentanoate + L-Glutamate (R01090, EC 2.6.1.42). Catalysed by branched-chain amino acid aminotransferase: CHH28_05745.

Modules complete in this genome
* Valine/isoleucine biosynthesis, pyruvate => valine / 2-oxobutanoate => isoleucine (M00019)
* Serine biosynthesis, glycerate-3P => serine (M00020)
* Cysteine biosynthesis, serine => cysteine (M00021)
* Shikimate pathway, phosphoenolpyruvate + erythrose-4P => chorismate (M00022)
* Tryptophan biosynthesis, chorismate => tryptophan (M00023)
* Histidine biosynthesis, PRPP => histidine (M00026)
* Ornithine biosynthesis, glutamate => ornithine (M00028)
* Ectoine biosynthesis, aspartate => ectoine (M00033)
* Citrate cycle, first carbon oxidation, oxaloacetate => 2-oxoglutarate (M00010)
* PRPP biosynthesis, ribose-5P => PRPP (M00005)
* Pentose phosphate pathway, non-oxidative phase, fructose-6P => ribose-5P (M00007)
* Proline biosynthesis, glutamate => proline (M00015)
* Lysine biosynthesis, succinyl-DAP pathway, aspartate => lysine (M00016)
* Threonine biosynthesis, aspartate => homoserine => threonine (M00018)
* Isoleucine biosynthesis, threonine => 2-oxobutanoate => isoleucine (M00570)
* Leucine biosynthesis, 2-oxoisovalerate => 2-oxoisocaproate (M00432)
* Arginine biosynthesis, ornithine => arginine (M00844)
